One subsystem of KBase model GCF_000178975.2, a genome-scale metabolic model of Granulicella tundricola MP5ACTX9: 3 reactions and 2 genes.
The model file names no subsystems; reactions are grouped by the subsystem or pathway that their identifiers have in BiGG, VMH, KEGG or MetaCyc, so a group may be only a fragment of its pathway.

- 2 Geranylgeranyl diphosphate → PPi + H+ + Prephytoene diphosphate in the cytosol. Geranylgeranyl-diphosphate:geranylgeranyl-diphosphate geranylgeranyltransferase (EC 2.5.1.32, 2.5.1.99), encoded by ACIX9_RS08185 and ACIX9_RS08180.
- Prephytoene diphosphate → PPi + H+ + 15-cis-Phytoene in the cytosol. prephytoene diphosphate:geranylgeranyl-diphosphate geranylgeranyltransferase (EC 2.5.1.32), encoded by ACIX9_RS08185 and ACIX9_RS08180.
- Prephytoene diphosphate → PPi + H+ + Phytoene in the cytosol. prephytoene diphosphate:geranylgeranyl-diphosphate geranylgeranyltransferase (EC 2.5.1.32), encoded by ACIX9_RS08185 and ACIX9_RS08180.

Genes: ACIX9_RS08185, ACIX9_RS08180

Subsystem: Carotenoid biosynthesis